One subsystem of Path2Models BMID000000140589, a genome-scale metabolic model of Slackia heliotrinireducens (strain ATCC 29202 / DSM 20476 / NCTC 11029 / RHS 1): 1 reaction and 2 genes.
The model assigns no subsystems; reactions are grouped by the KEGG pathway of their KEGG reaction, so a group may be only a fragment of its pathway. Arrows are two-way because the pipeline did not curate directions.

1. Palmitoyl-CoA hydrolase, EC 3.1.2.2, 3.1.2.22
   H2O + palmitoyl-CoA ⇌ H(+) + palmitate + CoA  (intracellular)
   Genes: MetaCyc_GH2I_954_MONOMER or MetaCyc_GH2I_1211_MONOMER

Subsystem: Fatty acid elongation